# Cardiolipin Biosynthesis CL(15:0/16:0/20:0/22:0) (SMP0279132)

Organism: Mus musculus
Category: Metabolite Pathway / Metabolic

## Description
Cardiolipin (CL) is an important component of the inner mitochondrial membrane where it constitutes about 20% of the total lipid composition. It is essential for the optimal function of numerous enzymes that are involved in mitochondrial energy metabolism (Wikipedia). Cardiolipin biosynthesis occurs mainly in the mitochondria, but there also exists an alternative synthesis route for CDP-diacylglycerol that takes place in the endoplasmic reticulum. This second route may supplement this pathway. All membrane-localized enzymes are coloured dark green in the image. First, dihydroxyacetone phosphate (or glycerone phosphate) from glycolysis is used by the cytosolic enzyme glycerol-3-phosphate dehydrogenase [NAD(+)] to synthesize sn-glycerol 3-phosphate. Second, the mitochondrial outer membrane enzyme glycerol-3-phosphate acyltransferase esterifies an acyl-group to the sn-1 position of sn-glycerol 3-phosphate to form 1-acyl-sn-glycerol 3-phosphate (lysophosphatidic acid or LPA). Third, the enzyme 1-acyl-sn-glycerol-3-phosphate acyltransferase converts LPA into phosphatidic acid (PA or 1,2-diacyl-sn-glycerol 3-phosphate) by esterifying an acyl-group to the sn-2 position of the glycerol backbone. PA is then transferred to the inner mitochondrial membrane to continue cardiolipin synthesis. Fourth, magnesium-dependent phosphatidate cytidylyltransferase catalyzes the conversion of PA into CDP-diacylglycerol. Fifth, CDP-diacylglycerol--glycerol-3-phosphate 3-phosphatidyltransferase synthesizes phosphatidylglycerophosphate (PGP). Sixth, phosphatidylglycerophosphatase and protein-tyrosine phosphatase dephosphorylates PGP to form phosphatidylglycerol (PG). Last, cardiolipin synthase catalyzes the synthesis of cardiolipin by transferring a phosphatidyl group from a second CDP-diacylglycerol to PG. It requires a divalent metal cation cofactor.

## Proteins
Glycerol-3-phosphate dehydrogenase [NAD(+)], cytoplasmic (Gpd1, P13707); Glycerol-3-phosphate dehydrogenase [NAD(+)], cytoplasmic (Gpd1, Q5DTS5); 1-Acyl-sn-glycerol-3-phosphate acyltransferase epsilon (Agpat5, Q9D1E8); 1-acyl-sn-glycerol-3-phosphate acyltransferase epsilon (Agpat5, Q8CGN6); Phosphatidate cytidylyltransferase 2 (Cds2, Q99L43); Phosphatidate cytidylyltransferase 2 (Cds2, Q6NSU1); CDP-diacylglycerol--glycerol-3-phosphate 3-phosphatidyltransferase, mitochondrial (Pgs1, Q8BHF7); CDP-diacylglycerol--glycerol-3-phosphate 3-phosphatidyltransferase, mitochondrial (Pgs1, Q8R4R7); Phosphatidylglycerophosphatase and protein-tyrosine phosphatase 1 (Ptpmt1, Q66GT5); Phosphatidylglycerophosphatase and protein-tyrosine phosphatase 1 (Ptpmt1, Q9D622); Glycerol-3-phosphate acyltransferase; Cardiolipin synthase

## Genes in the diagram
Gpam, Crls1

## Metabolites
CDP-DG(15:0/16:0); CDP-DG(20:0/22:0); CL(15:0/16:0/20:0/22:0); Coenzyme A; Cytidine monophosphate; Cytidine triphosphate; Dihydroxyacetone phosphate; Glycerol 3-phosphate; Hydrogen Ion; LysoPA(15:0/0:0); NAD; NADH; PA(15:0/16:0); Pentadecanoyl-CoA; PG(16:0/16:0); PGP(15:0/16:0); Phosphate; Pyrophosphate; Water

## Reactions among these elements
1. Dihydroxyacetone phosphate + NADH => Glycerol 3-phosphate + NAD; enzyme: Glycerol-3-phosphate dehydrogenase [NAD(+)], cytoplasmic (Gpd1)
2. CDP-DG(15:0/16:0) + Glycerol 3-phosphate => PGP(15:0/16:0) + Cytidine monophosphate; enzyme: CDP-diacylglycerol--glycerol-3-phosphate 3-phosphatidyltransferase, mitochondrial
3. Pentadecanoyl-CoA + Glycerol 3-phosphate => Coenzyme A + LysoPA(15:0/0:0); enzyme: Glycerol-3-phosphate acyltransferase (Gpam), glycerol-3-phosphate acyltransferase

## References
PMID 3027100, PMID 3755721, PMID 3015943, PMID 1721057, PMID 16682971, PMID 16141072